Transport, periplasmatic in Escherichia coli PA47 (part 1 of 6)
Subsystem of AGORA2 Escherichia coli PA47, a genome-scale metabolic model of Escherichia coli PA47, version 2.01. It holds 1129 reactions.

1. 1,5-Diaminopentane diffusion extracellular to periplasm (15DAPtex)
   1,5-Diaminopentane [extracellular space] <=> 1,5-Diaminopentane [periplasm]

2. Lysine/Cadaverine antiporter, periplasmatic (CADVtpp)
   1,5-Diaminopentane [cytosol] + H+ [periplasm] + L-lysine [periplasm] <=> 1,5-Diaminopentane [periplasm] + H+ [cytosol] + L-lysine [cytosol]

3. L-lysine reversible transport via proton symport, periplasmatic (LYSt2rpp)
   H+ [periplasm] + L-lysine [periplasm] <=> H+ [cytosol] + L-lysine [cytosol]

4. L-lysine transport out via proton antiport (cytoplasm to extracellular), periplasmatic (LYSt3pp)
   H+ [periplasm] + L-lysine [cytosol] => H+ [cytosol] + L-lysine [periplasm]

5. L-lysine diffusion extracellular to periplasm (LYS_Ltex)
   L-lysine [extracellular space] <=> L-lysine [periplasm]

6. 1,5-Diaminopentane (cadaverine) export, periplasmatic (15DAPtpp)
   1,5-Diaminopentane [cytosol] => 1,5-Diaminopentane [periplasm]

7. 1-hydroxy S-ibuprofen-glucuronide diffusion extracellular to periplasm (1HIBUPGLU_Stex)
   1-hydroxy S-ibuprofen-glucuronide [extracellular space] <=> 1-hydroxy S-ibuprofen-glucuronide [periplasm]

8. Glucuronate transport in via proton symport (in),1-hydroxy S-ibuprofen-glucuronide, periplasmatic (1HIBUPGLU_St2pp)
   1-hydroxy S-ibuprofen-glucuronide [periplasm] + H+ [periplasm] => 1-hydroxy S-ibuprofen-glucuronide [cytosol] + H+ [cytosol]

9. beta-glucuronidase reaction product export,1-hydroxy S-ibuprofen, periplasmatic (1HIBUP_Stepp)
   1-hydroxy S-ibuprofen [cytosol] => 1-hydroxy S-ibuprofen [periplasm]

10. 1-hydroxy S-ibuprofen diffusion extracellular to periplasm (1HIBUP_Stex)
   1-hydroxy S-ibuprofen [extracellular space] <=> 1-hydroxy S-ibuprofen [periplasm]

11. 1-OH-midazolam-glucuronide diffusion extracellular to periplasm (1HMDGLUCtex)
   1-OH-midazolam-glucuronide [extracellular space] <=> 1-OH-midazolam-glucuronide [periplasm]

12. Glucuronate transport in via proton symport 1-OH-midazolam-glucuronide, periplasmatic (1HMDGLUCt2pp)
   1-OH-midazolam-glucuronide [periplasm] + H+ [periplasm] => 1-OH-midazolam-glucuronide [cytosol] + H+ [cytosol]

13. beta-glucuronidase reaction product export 1-OH-midazolam, periplasmatic (1OHMDZtepp)
   1-OH-midazolam [cytosol] => 1-OH-midazolam [periplasm]

14. 1-OH-midazolam diffusion extracellular to periplasm (1OHMDZtex)
   1-OH-midazolam [extracellular space] <=> 1-OH-midazolam [periplasm]

15. 2-Dehydro-3-deoxy-D-gluconate diffusion extracellular to periplasm (2DDGLCNtex)
   2-Dehydro-3-deoxy-D-gluconate [extracellular space] <=> 2-Dehydro-3-deoxy-D-gluconate [periplasm]

16. 2-dehydro-3-deoxy-D-gluconate transport via proton symport, reversible, periplasmatic (DDGLCNt2rpp)
   2-Dehydro-3-deoxy-D-gluconate [periplasm] + H+ [periplasm] <=> 2-Dehydro-3-deoxy-D-gluconate [cytosol] + H+ [cytosol]

17. 2-Demethylmenaquinone 8 diffusion extracellular to periplasm (2DMMQ8tex)
   2-Demethylmenaquinone 8 [extracellular space] <=> 2-Demethylmenaquinone 8 [periplasm]

18. 2-Demethylmenaquinone 8 uptake via ABC transporter, periplasmatic (2DMMQ8abcpp)
   2-Demethylmenaquinone 8 [periplasm] + ATP [cytosol] + H2O [cytosol] => 2-Demethylmenaquinone 8 [cytosol] + ADP [cytosol] + H+ [cytosol] + phosphate [cytosol]

19. 2-hydroxy-atorvastatin-acyl-glucuronide diffusion extracellular to periplasm (2HATVACIDGLUCtex)
   2-hydroxy-atorvastatin-acyl-glucuronide [extracellular space] <=> 2-hydroxy-atorvastatin-acyl-glucuronide [periplasm]

20. Glucuronate transport in via proton symport 2-hydroxy-atorvastatin-acyl-glucuronide, periplasmatic (2HATVACIDGLUCt2pp)
   2-hydroxy-atorvastatin-acyl-glucuronide [periplasm] + H+ [periplasm] => 2-hydroxy-atorvastatin-acyl-glucuronide [cytosol] + H+ [cytosol]

21. beta-glucuronidase reaction product export 2-hydroxy-atorvastatin-acid / ortho-hydroxy-atorvastatin acid, periplasmatic (2HATVACIDtepp)
   2-hydroxy-atorvastatin-acid / ortho-hydroxy-atorvastatin acid [cytosol] => 2-hydroxy-atorvastatin-acid / ortho-hydroxy-atorvastatin acid [periplasm]

22. 2-hydroxy-atorvastatin-acid / ortho-hydroxy-atorvastatin acid diffusion extracellular to periplasm (2HATVACIDtex)
   2-hydroxy-atorvastatin-acid / ortho-hydroxy-atorvastatin acid [extracellular space] <=> 2-hydroxy-atorvastatin-acid / ortho-hydroxy-atorvastatin acid [periplasm]

23. 2-hydroxy-atorvastatin-lactone-glucuronide diffusion extracellular to periplasm (2HATVLACGLUCtex)
   2-hydroxy-atorvastatin-lactone-glucuronide [extracellular space] <=> 2-hydroxy-atorvastatin-lactone-glucuronide [periplasm]

24. Glucuronate transport in via proton symport 2-hydroxy-atorvastatin-lactone-glucuronide, periplasmatic (2HATVLACGLUCt2pp)
   2-hydroxy-atorvastatin-lactone-glucuronide [periplasm] + H+ [periplasm] => 2-hydroxy-atorvastatin-lactone-glucuronide [cytosol] + H+ [cytosol]

25. beta-glucuronidase reaction product export 2-hydroxy-atorvastatin-lactone / ortho-hydroxy-atorvastatin lactone, periplasmatic (2HATVLACtepp)
   2-hydroxy-atorvastatin-lactone / ortho-hydroxy-atorvastatin lactone [cytosol] => 2-hydroxy-atorvastatin-lactone / ortho-hydroxy-atorvastatin lactone [periplasm]

26. 2-hydroxy-atorvastatin-lactone / ortho-hydroxy-atorvastatin lactone diffusion extracellular to periplasm (2HATVLACtex)
   2-hydroxy-atorvastatin-lactone / ortho-hydroxy-atorvastatin lactone [extracellular space] <=> 2-hydroxy-atorvastatin-lactone / ortho-hydroxy-atorvastatin lactone [periplasm]

27. 2-hydroxy S-ibuprofen-glucuronide diffusion extracellular to periplasm (2HIBUPGLU_Stex)
   2-hydroxy S-ibuprofen-glucuronide [extracellular space] <=> 2-hydroxy S-ibuprofen-glucuronide [periplasm]

28. Glucuronate transport in via proton symport (in),2-hydroxy S-ibuprofen-glucuronide, periplasmatic (2HIBUPGLU_St2pp)
   2-hydroxy S-ibuprofen-glucuronide [periplasm] + H+ [periplasm] => 2-hydroxy S-ibuprofen-glucuronide [cytosol] + H+ [cytosol]

29. beta-glucuronidase reaction product export,2-hydroxy-S-ibuprofen, periplasmatic (2HIBUP_Stepp)
   2-hydroxy-S-ibuprofen [cytosol] => 2-hydroxy-S-ibuprofen [periplasm]

30. 2-hydroxy-S-ibuprofen diffusion extracellular to periplasm (2HIBUP_Stex)
   2-hydroxy-S-ibuprofen [extracellular space] <=> 2-hydroxy-S-ibuprofen [periplasm]

31. 2-Oxobutanoate diffusion extracellular to periplasm (2OBUTtex)
   2-Oxobutanoate [extracellular space] <=> 2-Oxobutanoate [periplasm]

32. 2-Oxobutanoate transport via proton symport, reversible, periplasmatic (2OBUTt2rpp)
   2-Oxobutanoate [periplasm] + H+ [periplasm] <=> 2-Oxobutanoate [cytosol] + H+ [cytosol]

33. 2-Hydroxy Carbamazepine Glucuronide diffusion extracellular to periplasm (2OH_CBZ_GLCtex)
   2-Hydroxy Carbamazepine Glucuronide [extracellular space] <=> 2-Hydroxy Carbamazepine Glucuronide [periplasm]

34. Glucuronate transport in via proton symport 2-Hydroxy Carbamazepine Glucuronide, periplasmatic (2OH_CBZ_GLCt2pp)
   2-Hydroxy Carbamazepine Glucuronide [periplasm] + H+ [periplasm] => 2-Hydroxy Carbamazepine Glucuronide [cytosol] + H+ [cytosol]

35. beta-glucuronidase reaction product export 2-Hydroxycarbamazepine, periplasmatic (2OH_CBZtepp)
   2-Hydroxycarbamazepine [cytosol] => 2-Hydroxycarbamazepine [periplasm]

36. 2-Hydroxycarbamazepine diffusion extracellular to periplasm (2OH_CBZtex)
   2-Hydroxycarbamazepine [extracellular space] <=> 2-Hydroxycarbamazepine [periplasm]

37. 2-Hydroxymetronidazole Glucuronide diffusion extracellular to periplasm (2OH_MTZ_GLCtex)
   2-Hydroxymetronidazole Glucuronide [extracellular space] <=> 2-Hydroxymetronidazole Glucuronide [periplasm]

38. Glucuronate transport in via proton symport 2-Hydroxymetronidazole Glucuronide, periplasmatic (2OH_MTZ_GLCt2pp)
   2-Hydroxymetronidazole Glucuronide [periplasm] + H+ [periplasm] => 2-Hydroxymetronidazole Glucuronide [cytosol] + H+ [cytosol]

39. beta-glucuronidase reaction product export 2-Hydroxymetronidazole, periplasmatic (2OH_MTZtepp)
   2-Hydroxymetronidazole [cytosol] => 2-Hydroxymetronidazole [periplasm]

40. 2-Hydroxymetronidazole diffusion extracellular to periplasm (2OH_MTZtex)
   2-Hydroxymetronidazole [extracellular space] <=> 2-Hydroxymetronidazole [periplasm]

41. L-dopa diffusion extracellular to periplasm (34DHPHEtex)
   L-dopa [extracellular space] <=> L-dopa [periplasm]

42. L-Dopa/Dopamine antiport, periplasmatic (DOPA34DHPHEtpp)
   L-dopa [periplasm] + Dopamine [cytosol] <=> L-dopa [cytosol] + Dopamine [periplasm]

43. Dopamine diffusion extracellular to periplasm (DOPAtex)
   Dopamine [extracellular space] <=> Dopamine [periplasm]

44. 3-hydroxy S-ibuprofen-glucuronide diffusion extracellular to periplasm (3HIBUPGLU_Stex)
   3-hydroxy S-ibuprofen-glucuronide [extracellular space] <=> 3-hydroxy S-ibuprofen-glucuronide [periplasm]

45. Glucuronate transport in via proton symport (in),3-hydroxy S-ibuprofen-glucuronide, periplasmatic (3HIBUPGLU_St2pp)
   3-hydroxy S-ibuprofen-glucuronide [periplasm] + H+ [periplasm] => 3-hydroxy S-ibuprofen-glucuronide [cytosol] + H+ [cytosol]

46. beta-glucuronidase reaction product export,3-hydroxy S-ibuprofen, periplasmatic (3HIBUP_Stepp)
   3-hydroxy S-ibuprofen [cytosol] => 3-hydroxy S-ibuprofen [periplasm]

47. 3-hydroxy S-ibuprofen diffusion extracellular to periplasm (3HIBUP_Stex)
   3-hydroxy S-ibuprofen [extracellular space] <=> 3-hydroxy S-ibuprofen [periplasm]

48. beta-glucuronidase reaction product export 3-methoxy-acetaminophen, periplasmatic (3MEACMPtepp)
   3-methoxy-acetaminophen [cytosol] => 3-methoxy-acetaminophen [periplasm]

49. 3-methoxy-acetaminophen diffusion extracellular to periplasm (3MEACMPtex)
   3-methoxy-acetaminophen [extracellular space] <=> 3-methoxy-acetaminophen [periplasm]

50. 3-Hydroxy Carbamazepine Glucuronide diffusion extracellular to periplasm (3OH_CBZ_GLCtex)
   3-Hydroxy Carbamazepine Glucuronide [extracellular space] <=> 3-Hydroxy Carbamazepine Glucuronide [periplasm]

51. Glucuronate transport in via proton symport 3-Hydroxy Carbamazepine Glucuronide, periplasmatic (3OH_CBZ_GLCt2pp)
   3-Hydroxy Carbamazepine Glucuronide [periplasm] + H+ [periplasm] => 3-Hydroxy Carbamazepine Glucuronide [cytosol] + H+ [cytosol]

52. beta-glucuronidase reaction product export 3-Hydroxycarbamazepine, periplasmatic (3OH_CBZtepp)
   3-Hydroxycarbamazepine [cytosol] => 3-Hydroxycarbamazepine [periplasm]

53. 3-Hydroxycarbamazepine diffusion extracellular to periplasm (3OH_CBZtex)
   3-Hydroxycarbamazepine [extracellular space] <=> 3-Hydroxycarbamazepine [periplasm]

54. 3-Hydroxydesloratadine Glucuronide diffusion extracellular to periplasm (3OH_DLOR_GLCtex)
   3-Hydroxydesloratadine Glucuronide [extracellular space] <=> 3-Hydroxydesloratadine Glucuronide [periplasm]

55. Glucuronate transport in via proton symport 3-Hydroxydesloratadine Glucuronide, periplasmatic (3OH_DLOR_GLCt2pp)
   3-Hydroxydesloratadine Glucuronide [periplasm] + H+ [periplasm] => 3-Hydroxydesloratadine Glucuronide [cytosol] + H+ [cytosol]

56. beta-glucuronidase reaction product export 3-Hydroxydesloratadine, periplasmatic (3OH_DLORtepp)
   3-Hydroxydesloratadine [cytosol] => 3-Hydroxydesloratadine [periplasm]

57. 3-Hydroxydesloratadine diffusion extracellular to periplasm (3OH_DLORtex)
   3-Hydroxydesloratadine [extracellular space] <=> 3-Hydroxydesloratadine [periplasm]

58. 3-Hydroxy N-Desethylamiodarone Glucuronide (3-Hydroxy_MDEA_Glc) (M15) diffusion extracellular to periplasm (3OH_MDEA_GLCtex)
   3-Hydroxy N-Desethylamiodarone Glucuronide (3-Hydroxy_MDEA_Glc) (M15) [extracellular space] <=> 3-Hydroxy N-Desethylamiodarone Glucuronide (3-Hydroxy_MDEA_Glc) (M15) [periplasm]

59. Glucuronate transport in via proton symport 3-Hydroxy N-Desethylamiodarone Glucuronide (3-Hydroxy_MDEA_Glc) (M15), periplasmatic (3OH_MDEA_GLCt2pp)
   3-Hydroxy N-Desethylamiodarone Glucuronide (3-Hydroxy_MDEA_Glc) (M15) [periplasm] + H+ [periplasm] => 3-Hydroxy N-Desethylamiodarone Glucuronide (3-Hydroxy_MDEA_Glc) (M15) [cytosol] + H+ [cytosol]

60. beta-glucuronidase reaction product export 3-Hydroxy N-Desethylamiodarone (3-Hydroxy_MDEA) (M8), periplasmatic (3OH_MDEAtepp)
   3-Hydroxy N-Desethylamiodarone (3-Hydroxy_MDEA) (M8) [cytosol] => 3-Hydroxy N-Desethylamiodarone (3-Hydroxy_MDEA) (M8) [periplasm]

61. 3-Hydroxy N-Desethylamiodarone (3-Hydroxy_MDEA) (M8) diffusion extracellular to periplasm (3OH_MDEAtex)
   3-Hydroxy N-Desethylamiodarone (3-Hydroxy_MDEA) (M8) [extracellular space] <=> 3-Hydroxy N-Desethylamiodarone (3-Hydroxy_MDEA) (M8) [periplasm]

62. 3-Hydroxymorphinan O-Glucuronide diffusion extracellular to periplasm (3OH_MXN_GLCtex)
   3-Hydroxymorphinan O-Glucuronide [extracellular space] <=> 3-Hydroxymorphinan O-Glucuronide [periplasm]

63. Glucuronate transport in via proton symport 3-Hydroxymorphinan O-Glucuronide, periplasmatic (3OH_MXN_GLCt2pp)
   3-Hydroxymorphinan O-Glucuronide [periplasm] + H+ [periplasm] => 3-Hydroxymorphinan O-Glucuronide [cytosol] + H+ [cytosol]

64. beta-glucuronidase reaction product export 3-Hydroxymorphinan, periplasmatic (3OH_MXNtepp)
   3-Hydroxymorphinan [cytosol] => 3-Hydroxymorphinan [periplasm]

65. 3-Hydroxymorphinan diffusion extracellular to periplasm (3OH_MXNtex)
   3-Hydroxymorphinan [extracellular space] <=> 3-Hydroxymorphinan [periplasm]

66. 4-Aminobutanoate diffusion extracellular to periplasm (4ABUTtex)
   4-Aminobutanoate [extracellular space] <=> 4-Aminobutanoate [periplasm]

67. 4-aminobutyrate reversible transport in via proton symport, irreversible, periplasmatic (ABUTt2pp)
   4-Aminobutanoate [periplasm] + H+ [periplasm] => 4-Aminobutanoate [cytosol] + H+ [cytosol]

68. 4-aminobutyrate/glutamate antiport, periplasmatic (GLUABUTt7pp)
   4-Aminobutanoate [cytosol] + L-glutamate [periplasm] <=> 4-Aminobutanoate [periplasm] + L-glutamate [cytosol]

69. 4-Aminobenzoate diffusion extracellular to periplasm (4ABZtex)
   4-Aminobenzoate [extracellular space] <=> 4-Aminobenzoate [periplasm]

70. 4-aminobenzoic acid transport via proton symport, periplasmatic (4ABZt2pp)
   4-Aminobenzoate [periplasm] + H+ [periplasm] => 4-Aminobenzoate [cytosol] + H+ [cytosol]

71. 4-Dehydroxytempol 1-O-Glucuronide diffusion extracellular to periplasm (4DH_TPNO_1GLCtex)
   4-Dehydroxytempol 1-O-Glucuronide [extracellular space] <=> 4-Dehydroxytempol 1-O-Glucuronide [periplasm]

72. Glucuronate transport in via proton symport 4-Dehydroxytempol 1-O-Glucuronide, periplasmatic (4DH_TPNO_1GLCt2pp)
   4-Dehydroxytempol 1-O-Glucuronide [periplasm] + H+ [periplasm] => 4-Dehydroxytempol 1-O-Glucuronide [cytosol] + H+ [cytosol]

73. beta-glucuronidase reaction product export 4-Dehydroxytempol, periplasmatic (4DH_TPNOtepp)
   4-Dehydroxytempol [cytosol] => 4-Dehydroxytempol [periplasm]

74. 4-Dehydroxytempol diffusion extracellular to periplasm (4DH_TPNOtex)
   4-Dehydroxytempol [extracellular space] <=> 4-Dehydroxytempol [periplasm]

75. 4-OH-midazolam-glucuronide diffusion extracellular to periplasm (4HMDGLUCtex)
   4-OH-midazolam-glucuronide [extracellular space] <=> 4-OH-midazolam-glucuronide [periplasm]

76. Glucuronate transport in via proton symport 4-OH-midazolam-glucuronide, periplasmatic (4HMDGLUCt2pp)
   4-OH-midazolam-glucuronide [periplasm] + H+ [periplasm] => 4-OH-midazolam-glucuronide [cytosol] + H+ [cytosol]

77. beta-glucuronidase reaction product export 4-OH-midazolam, periplasmatic (4OHMDZtepp)
   4-OH-midazolam [cytosol] => 4-OH-midazolam [periplasm]

78. 4-OH-midazolam diffusion extracellular to periplasm (4OHMDZtex)
   4-OH-midazolam [extracellular space] <=> 4-OH-midazolam [periplasm]

79. 4-Hydroxydiclofenac Glucuronide diffusion extracellular to periplasm (4OH_DCF_GLCtex)
   4-Hydroxydiclofenac Glucuronide [extracellular space] <=> 4-Hydroxydiclofenac Glucuronide [periplasm]

80. Glucuronate transport in via proton symport 4-Hydroxydiclofenac Glucuronide, periplasmatic (4OH_DCF_GLCt2pp)
   4-Hydroxydiclofenac Glucuronide [periplasm] + H+ [periplasm] => 4-Hydroxydiclofenac Glucuronide [cytosol] + H+ [cytosol]

81. beta-glucuronidase reaction product export 4-Hydroxydiclofenac, periplasmatic (4OH_DCFtepp)
   4-Hydroxydiclofenac [cytosol] => 4-Hydroxydiclofenac [periplasm]

82. 4-Hydroxydiclofenac diffusion extracellular to periplasm (4OH_DCFtex)
   4-Hydroxydiclofenac [extracellular space] <=> 4-Hydroxydiclofenac [periplasm]

83. 4-Hydroxybenzyl Ketoprofen Glucuronide diffusion extracellular to periplasm (4OH_KP_GLCtex)
   4-Hydroxybenzyl Ketoprofen Glucuronide [extracellular space] <=> 4-Hydroxybenzyl Ketoprofen Glucuronide [periplasm]

84. Glucuronate transport in via proton symport 4-Hydroxybenzyl Ketoprofen Glucuronide, periplasmatic (4OH_KP_GLCt2pp)
   4-Hydroxybenzyl Ketoprofen Glucuronide [periplasm] + H+ [periplasm] => 4-Hydroxybenzyl Ketoprofen Glucuronide [cytosol] + H+ [cytosol]

85. beta-glucuronidase reaction product export 4-Hydroxybenzyl Ketoprofen, periplasmatic (4OH_KPtepp)
   4-Hydroxybenzyl Ketoprofen [cytosol] => 4-Hydroxybenzyl Ketoprofen [periplasm]

86. 4-Hydroxybenzyl Ketoprofen diffusion extracellular to periplasm (4OH_KPtex)
   4-Hydroxybenzyl Ketoprofen [extracellular space] <=> 4-Hydroxybenzyl Ketoprofen [periplasm]

87. 4-Hydroxy Levamisole Glucuronide diffusion extracellular to periplasm (4OH_LEVOLE_GLCtex)
   4-Hydroxy Levamisole Glucuronide [extracellular space] <=> 4-Hydroxy Levamisole Glucuronide [periplasm]

88. Glucuronate transport in via proton symport 4-Hydroxy Levamisole Glucuronide, periplasmatic (4OH_LEVOLE_GLCt2pp)
   4-Hydroxy Levamisole Glucuronide [periplasm] + H+ [periplasm] => 4-Hydroxy Levamisole Glucuronide [cytosol] + H+ [cytosol]

89. beta-glucuronidase reaction product export 4-Hydroxy Levamisole (M1), periplasmatic (4OH_LEVOLEtepp)
   4-Hydroxy Levamisole (M1) [cytosol] => 4-Hydroxy Levamisole (M1) [periplasm]

90. 4-Hydroxy Levamisole (M1) diffusion extracellular to periplasm (4OH_LEVOLEtex)
   4-Hydroxy Levamisole (M1) [extracellular space] <=> 4-Hydroxy Levamisole (M1) [periplasm]

91. 4-Hydroxymethamphetamine Glucuronide diffusion extracellular to periplasm (4OH_METH_GLCtex)
   4-Hydroxymethamphetamine Glucuronide [extracellular space] <=> 4-Hydroxymethamphetamine Glucuronide [periplasm]

92. Glucuronate transport in via proton symport 4-Hydroxymethamphetamine Glucuronide, periplasmatic (4OH_METH_GLCt2pp)
   4-Hydroxymethamphetamine Glucuronide [periplasm] + H+ [periplasm] => 4-Hydroxymethamphetamine Glucuronide [cytosol] + H+ [cytosol]

93. beta-glucuronidase reaction product export 4-Hydroxymethamphetamine, periplasmatic (4OH_METHtepp)
   4-Hydroxymethamphetamine [cytosol] => 4-Hydroxymethamphetamine [periplasm]

94. 4-Hydroxymethamphetamine diffusion extracellular to periplasm (4OH_METHtex)
   4-Hydroxymethamphetamine [extracellular space] <=> 4-Hydroxymethamphetamine [periplasm]

95. 4-Hydroxypropranolol Glucuronide diffusion extracellular to periplasm (4OH_PROPL_GLCtex)
   4-Hydroxypropranolol Glucuronide [extracellular space] <=> 4-Hydroxypropranolol Glucuronide [periplasm]

96. Glucuronate transport in via proton symport 4-Hydroxypropranolol Glucuronide, periplasmatic (4OH_PROPL_GLCt2pp)
   4-Hydroxypropranolol Glucuronide [periplasm] + H+ [periplasm] => 4-Hydroxypropranolol Glucuronide [cytosol] + H+ [cytosol]

97. beta-glucuronidase reaction product export 4-Hydroxypropanolol, periplasmatic (4OH_PROPLtepp)
   4-Hydroxypropanolol [cytosol] => 4-Hydroxypropanolol [periplasm]

98. 4-Hydroxypropanolol diffusion extracellular to periplasm (4OH_PROPLtex)
   4-Hydroxypropanolol [extracellular space] <=> 4-Hydroxypropanolol [periplasm]

99. 4-Hydroxy Triazolam Glucuronide diffusion extracellular to periplasm (4OH_TRZ_GLCtex)
   4-Hydroxy Triazolam Glucuronide [extracellular space] <=> 4-Hydroxy Triazolam Glucuronide [periplasm]

100. Glucuronate transport in via proton symport 4-Hydroxy Triazolam Glucuronide, periplasmatic (4OH_TRZ_GLCt2pp)
   4-Hydroxy Triazolam Glucuronide [periplasm] + H+ [periplasm] => 4-Hydroxy Triazolam Glucuronide [cytosol] + H+ [cytosol]

101. beta-glucuronidase reaction product export 4-Hydroxytriazolam, periplasmatic (4OH_TRZtepp)
   4-Hydroxytriazolam [cytosol] => 4-Hydroxytriazolam [periplasm]

102. 4-Hydroxytriazolam diffusion extracellular to periplasm (4OH_TRZtex)
   4-Hydroxytriazolam [extracellular space] <=> 4-Hydroxytriazolam [periplasm]

103. 4-Hydroxyvoriconazole Glucuronide diffusion extracellular to periplasm (4OH_VCZ_GLCtex)
   4-Hydroxyvoriconazole Glucuronide [extracellular space] <=> 4-Hydroxyvoriconazole Glucuronide [periplasm]

104. Glucuronate transport in via proton symport 4-Hydroxyvoriconazole Glucuronide, periplasmatic (4OH_VCZ_GLCt2pp)
   4-Hydroxyvoriconazole Glucuronide [periplasm] + H+ [periplasm] => 4-Hydroxyvoriconazole Glucuronide [cytosol] + H+ [cytosol]

105. beta-glucuronidase reaction product export 4-Hydroxyvoriconazole, periplasmatic (4OH_VCZtepp)
   4-Hydroxyvoriconazole [cytosol] => 4-Hydroxyvoriconazole [periplasm]

106. 4-Hydroxyvoriconazole diffusion extracellular to periplasm (4OH_VCZtex)
   4-Hydroxyvoriconazole [extracellular space] <=> 4-Hydroxyvoriconazole [periplasm]

107. 5-aminosalicylic acid (Mesalamine) diffusion extracellular to periplasm (5ASAtex)
   5-Aminosalicylic Acid (Mesalamine) [extracellular space] <=> 5-Aminosalicylic Acid (Mesalamine) [periplasm]

108. 5-aminosalicylic acid permease, periplasmatic (5ASAppp)
   5-Aminosalicylic Acid (Mesalamine) [periplasm] <=> 5-Aminosalicylic Acid (Mesalamine) [cytosol]

109. 5-Fluorouracil diffusion extracellular to periplasm (5FURAtex)
   5-Fluorouracil [extracellular space] <=> 5-Fluorouracil [periplasm]

110. 5-Fluorouracil transport via Faciliated Diffusion, periplasmatic (5FURAtpp)
   5-Fluorouracil [periplasm] <=> 5-Fluorouracil [cytosol]

111. 5-Methyltetrahydrofolate diffusion extracellular to periplasm (5MTHFtex)
   5-Methyltetrahydrofolate [extracellular space] <=> 5-Methyltetrahydrofolate [periplasm]

112. 5-hydroxy-fluvastatin-glucuronide diffusion extracellular to periplasm (5OHFVSGLUtex)
   5-hydroxy-fluvastatin-glucuronide [extracellular space] <=> 5-hydroxy-fluvastatin-glucuronide [periplasm]

113. Glucuronate transport in via proton symport 5-hydroxy-fluvastatin-glucuronide, periplasmatic (5OHFVSGLUt2pp)
   5-hydroxy-fluvastatin-glucuronide [periplasm] + H+ [periplasm] => 5-hydroxy-fluvastatin-glucuronide [cytosol] + H+ [cytosol]

114. beta-glucuronidase reaction product export 5-hydroxy-fluvastatin, periplasmatic (5OHFVStepp)
   5-hydroxy-fluvastatin [cytosol] => 5-hydroxy-fluvastatin [periplasm]

115. 5-hydroxy-fluvastatin diffusion extracellular to periplasm (5OHFVStex)
   5-hydroxy-fluvastatin [extracellular space] <=> 5-hydroxy-fluvastatin [periplasm]

116. 5-Hydroxy-Sulfapyridine-O-Glucuronide diffusion extracellular to periplasm (5OH_SULFP_GLCtex)
   5-Hydroxy-Sulfapyridine-O-Glucuronide [extracellular space] <=> 5-Hydroxy-Sulfapyridine-O-Glucuronide [periplasm]

117. Glucuronate transport in via proton symport 5-Hydroxy-Sulfapyridine-O-Glucuronide, periplasmatic (5OH_SULFP_GLCt2pp)
   5-Hydroxy-Sulfapyridine-O-Glucuronide [periplasm] + H+ [periplasm] => 5-Hydroxy-Sulfapyridine-O-Glucuronide [cytosol] + H+ [cytosol]

118. beta-glucuronidase reaction product export 5-Hydroxy-Sulfapyridine, periplasmatic (5OH_SULFPtepp)
   5-Hydroxy-Sulfapyridine [cytosol] => 5-Hydroxy-Sulfapyridine [periplasm]

119. 5-Hydroxy-Sulfapyridine diffusion extracellular to periplasm (5OH_SULFPtex)
   5-Hydroxy-Sulfapyridine [extracellular space] <=> 5-Hydroxy-Sulfapyridine [periplasm]

120. 6-beta-OH-gliclazide-glucuronide diffusion extracellular to periplasm (6BHGLZGLCtex)
   6-beta-OH-gliclazide-glucuronide [extracellular space] <=> 6-beta-OH-gliclazide-glucuronide [periplasm]

121. Glucuronate transport in via proton symport 6-beta-OH-gliclazide-glucuronide, periplasmatic (6BHGLZGLCt2pp)
   6-beta-OH-gliclazide-glucuronide [periplasm] + H+ [periplasm] => 6-beta-OH-gliclazide-glucuronide [cytosol] + H+ [cytosol]

122. beta-glucuronidase reaction product export 6-beta-OH-gliclazide, periplasmatic (6BHGLZtepp)
   6-beta-OH-gliclazide [cytosol] => 6-beta-OH-gliclazide [periplasm]

123. 6-beta-OH-gliclazide diffusion extracellular to periplasm (6BHGLZtex)
   6-beta-OH-gliclazide [extracellular space] <=> 6-beta-OH-gliclazide [periplasm]

124. 6-hydroxy-fluvastatin-glucuronide diffusion extracellular to periplasm (6OHFVSGLUtex)
   6-hydroxy-fluvastatin-glucuronide [extracellular space] <=> 6-hydroxy-fluvastatin-glucuronide [periplasm]

125. Glucuronate transport in via proton symport 6-hydroxy-fluvastatin-glucuronide, periplasmatic (6OHFVSGLUt2pp)
   6-hydroxy-fluvastatin-glucuronide [periplasm] + H+ [periplasm] => 6-hydroxy-fluvastatin-glucuronide [cytosol] + H+ [cytosol]

126. beta-glucuronidase reaction product export 6-hydroxy-fluvastatin, periplasmatic (6OHFVStepp)
   6-hydroxy-fluvastatin [cytosol] => 6-hydroxy-fluvastatin [periplasm]

127. 6-hydroxy-fluvastatin diffusion extracellular to periplasm (6OHFVStex)
   6-hydroxy-fluvastatin [extracellular space] <=> 6-hydroxy-fluvastatin [periplasm]

128. 7-Aminoclonazepam diffusion extracellular to periplasm (7A_CZPtex)
   7-Aminoclonazepam [extracellular space] <=> 7-Aminoclonazepam [periplasm]

129. 7-beta-OH-gliclazide-glucuronide diffusion extracellular to periplasm (7BHGLZGLCtex)
   7-beta-OH-gliclazide-glucuronide [extracellular space] <=> 7-beta-OH-gliclazide-glucuronide [periplasm]

130. Glucuronate transport in via proton symport (in),7-beta-OH-gliclazide-glucuronide, periplasmatic (7BHGLZGLCt2pp)
   7-beta-OH-gliclazide-glucuronide [periplasm] + H+ [periplasm] => 7-beta-OH-gliclazide-glucuronide [cytosol] + H+ [cytosol]

131. beta-glucuronidase reaction product export,7-beta-OH-gliclazide, periplasmatic (7BHGLZtepp)
   7-beta-OH-gliclazide [cytosol] => 7-beta-OH-gliclazide [periplasm]

132. 7-beta-OH-gliclazide diffusion extracellular to periplasm (7BHGLZtex)
   7-beta-OH-gliclazide [extracellular space] <=> 7-beta-OH-gliclazide [periplasm]

133. 7-Dehydrochenodeoxycholate diffusion extracellular to periplasm (7DHCDCHOLtex)
   7-Dehydrochenodeoxycholate [extracellular space] <=> 7-Dehydrochenodeoxycholate [periplasm]

134. 3alpha,12alpha-Dihydroxy-7-oxo-5beta-cholanate diffusion extracellular to periplasm (7OCHOLATEtex)
   3alpha,12alpha-Dihydroxy-7-oxo-5beta-cholanate [extracellular space] <=> 3alpha,12alpha-Dihydroxy-7-oxo-5beta-cholanate [periplasm]

135. Bile acid transport, 7-Dehydrocholate, periplasmatic (BIACt4pp)
   3alpha,12alpha-Dihydroxy-7-oxo-5beta-cholanate [periplasm] + H+ [periplasm] <=> 3alpha,12alpha-Dihydroxy-7-oxo-5beta-cholanate [cytosol] + H+ [cytosol]

136. 7-hydroxy-Efavirenz Glucuronide diffusion extracellular to periplasm (7OH_EFV_GLCtex)
   7-hydroxy-Efavirenz Glucuronide [extracellular space] <=> 7-hydroxy-Efavirenz Glucuronide [periplasm]

137. Glucuronate transport in via proton symport 7-hydroxy-Efavirenz Glucuronide, periplasmatic (7OH_EFV_GLCt2pp)
   7-hydroxy-Efavirenz Glucuronide [periplasm] + H+ [periplasm] => 7-hydroxy-Efavirenz Glucuronide [cytosol] + H+ [cytosol]

138. beta-glucuronidase reaction product export 7-hydroxy-Efavirenz, periplasmatic (7OH_EFVtepp)
   7-hydroxy-Efavirenz [cytosol] => 7-hydroxy-Efavirenz [periplasm]

139. 7-hydroxy-Efavirenz diffusion extracellular to periplasm (7OH_EFVtex)
   7-hydroxy-Efavirenz [extracellular space] <=> 7-hydroxy-Efavirenz [periplasm]

140. 8,14-Dihydroxyefavirenz Glucuronide diffusion extracellular to periplasm (814DIOH_EFV_GLCtex)
   8,14-Dihydroxyefavirenz Glucuronide [extracellular space] <=> 8,14-Dihydroxyefavirenz Glucuronide [periplasm]

141. Glucuronate transport in via proton symport 8 14-Dihydroxyefavirenz Glucuronide, periplasmatic (814DIOH_EFV_GLCt2pp)
   8,14-Dihydroxyefavirenz Glucuronide [periplasm] + H+ [periplasm] => 8,14-Dihydroxyefavirenz Glucuronide [cytosol] + H+ [cytosol]

142. beta-glucuronidase reaction product export 8 14-Dihydroxyefavirenz, periplasmatic (814DIOH_EFVtepp)
   8,14-Dihydroxyefavirenz [cytosol] => 8,14-Dihydroxyefavirenz [periplasm]

143. 8,14-Dihydroxyefavirenz diffusion extracellular to periplasm (814DIOH_EFVtex)
   8,14-Dihydroxyefavirenz [extracellular space] <=> 8,14-Dihydroxyefavirenz [periplasm]

144. 8-hydroxy-Efavirenz Glucuronide diffusion extracellular to periplasm (8OH_EFV_GLCtex)
   8-hydroxy-Efavirenz Glucuronide [extracellular space] <=> 8-hydroxy-Efavirenz Glucuronide [periplasm]

145. Glucuronate transport in via proton symport 8-hydroxy-Efavirenz Glucuronide, periplasmatic (8OH_EFV_GLCt2pp)
   8-hydroxy-Efavirenz Glucuronide [periplasm] + H+ [periplasm] => 8-hydroxy-Efavirenz Glucuronide [cytosol] + H+ [cytosol]

146. beta-glucuronidase reaction product export 8-hydroxy-Efavirenz, periplasmatic (8OH_EFVtepp)
   8-hydroxy-Efavirenz [cytosol] => 8-hydroxy-Efavirenz [periplasm]

147. 8-hydroxy-Efavirenz diffusion extracellular to periplasm (8OH_EFVtex)
   8-hydroxy-Efavirenz [extracellular space] <=> 8-hydroxy-Efavirenz [periplasm]

148. N-Acetyl-5-Aminosalicylic Acid permease, periplasmatic (AC5ASAppp)
   N-Acetyl-5-Aminosalicylic Acid [cytosol] <=> N-Acetyl-5-Aminosalicylic Acid [periplasm]

149. N-Acetyl-5-Aminosalicylic Acid diffusion extracellular to periplasm (AC5ASAtex)
   N-Acetyl-5-Aminosalicylic Acid [extracellular space] <=> N-Acetyl-5-Aminosalicylic Acid [periplasm]

150. acetaldehyde diffusion extracellular to periplasm (ACALDtex)
   Acetaldehyde [extracellular space] <=> Acetaldehyde [periplasm]

151. Acetaldehyde Reversible Transport, periplasmatic (ACALDtpp)
   Acetaldehyde [periplasm] <=> Acetaldehyde [cytosol]

152. N-acetyl-D-glucosamine diffusion extracellular to periplasm (ACGAMtex)
   N-acetyl-D-glucosamine [extracellular space] <=> N-acetyl-D-glucosamine [periplasm]

153. N-Acetyl-D-glucosamine transport via PEP:Pyr PTS, periplasmatic (ACGAptspp)
   N-acetyl-D-glucosamine [periplasm] + Phosphoenolpyruvate [cytosol] => N-acetyl-D-glucosamine 6-phosphate(2-) [cytosol] + Pyruvate [cytosol]

154. N-Acetylisoniazid permease, periplasmatic (ACISNZDppp)
   N-Acetylisoniazid [cytosol] <=> N-Acetylisoniazid [periplasm]

155. N-Acetylisoniazid diffusion extracellular to periplasm (ACISNZDtex)
   N-Acetylisoniazid [extracellular space] <=> N-Acetylisoniazid [periplasm]

156. Acetaminophen glucuronide diffusion extracellular to periplasm (ACMPGLUtex)
   Acetaminophen glucuronide [extracellular space] <=> Acetaminophen glucuronide [periplasm]

157. Glucuronate transport in via proton symport Acetaminophen glucuronide, periplasmatic (ACMPGLUt2pp)
   Acetaminophen glucuronide [periplasm] + H+ [periplasm] => Acetaminophen glucuronide [cytosol] + H+ [cytosol]

158. Acetaminophen Glucuronide diffusion extracellular to periplasm (ACMP_GLCtex)
   Acetaminophen Glucuronide [extracellular space] <=> Acetaminophen Glucuronide [periplasm]

159. Glucuronate transport in via proton symport Acetaminophen Glucuronide, periplasmatic (ACMP_GLCt2pp)
   Acetaminophen Glucuronide [periplasm] + H+ [periplasm] => Acetaminophen Glucuronide [cytosol] + H+ [cytosol]

160. beta-glucuronidase reaction product export Acetaminophen, periplasmatic (ACMPtepp)
   acetaminophen/ paracetamol [cytosol] => acetaminophen/ paracetamol [periplasm]

161. acetaminophen/ paracetamol diffusion extracellular to periplasm (ACMPtex)
   acetaminophen/ paracetamol [extracellular space] <=> acetaminophen/ paracetamol [periplasm]

162. Acetyl 4-Aminobenzoylglycine Glucuronide diffusion extracellular to periplasm (AC_AMN_B_GLY_GLCtex)
   Acetyl 4-Aminobenzoylglycine Glucuronide [extracellular space] <=> Acetyl 4-Aminobenzoylglycine Glucuronide [periplasm]

163. Glucuronate transport in via proton symport Acetyl 4-Aminobenzoylglycine Glucuronide, periplasmatic (AC_AMN_B_GLY_GLCt2pp)
   Acetyl 4-Aminobenzoylglycine Glucuronide [periplasm] + H+ [periplasm] => Acetyl 4-Aminobenzoylglycine Glucuronide [cytosol] + H+ [cytosol]

164. beta-glucuronidase reaction product export Acetyl 4-Aminobenzoylglycine, periplasmatic (AC_AMN_B_GLYtepp)
   Acetyl 4-Aminobenzoylglycine [cytosol] => Acetyl 4-Aminobenzoylglycine [periplasm]

165. Acetyl 4-Aminobenzoylglycine diffusion extracellular to periplasm (AC_AMN_B_GLYtex)
   Acetyl 4-Aminobenzoylglycine [extracellular space] <=> Acetyl 4-Aminobenzoylglycine [periplasm]

166. acetate diffusion extracellular to periplasm (ACtex)
   Acetate [extracellular space] <=> Acetate [periplasm]

167. acetate transporter, periplasmatic (ACtrpp)
   Acetate [periplasm] <=> Acetate [cytosol]

168. Adenosine diffusion extracellular to periplasm (ADNtex)
   Adenosine [extracellular space] <=> Adenosine [periplasm]

169. Adenosine Transport Cnt3, periplasmatic (ADNCNT3tcpp)
   Adenosine [periplasm] + H+ [periplasm] <=> Adenosine [cytosol] + H+ [cytosol]

170. Adenosylcobalamin diffusion extracellular to periplasm (ADOCBLtex)
   Adenosylcobalamin [extracellular space] <=> Adenosylcobalamin [periplasm]

171. Adenosylcobalamin transport via ABC system, periplasmatic (ADOCBLabcpp)
   Adenosylcobalamin [periplasm] + ATP [cytosol] + H2O [cytosol] => Adenosylcobalamin [cytosol] + ADP [cytosol] + H+ [cytosol] + phosphate [cytosol]

172. Release of B12 by SIMPle Diffusion, periplasmatic (CBLTDepp)
   Adenosylcobalamin [cytosol] => Adenosylcobalamin [periplasm]

173. 2-Oxoglutarate diffusion extracellular to periplasm (AKGtex)
   2-Oxoglutarate [extracellular space] <=> 2-Oxoglutarate [periplasm]

174. 2-oxoglutarate reversible transport via symport, periplasmatic (AKGt2rpp)
   2-Oxoglutarate [periplasm] + H+ [periplasm] <=> 2-Oxoglutarate [cytosol] + H+ [cytosol]